One subsystem of P3_H11 (Mvgnu/glyclact), a genome-scale metabolic model of an organism or community that the file does not name: 86 reactions and 51 genes.
The model file names no subsystems; reactions are grouped by the subsystem or pathway that their identifiers have in BiGG, VMH, KEGG or MetaCyc, so a group may be only a fragment of its pathway.

- AMP + ATP ⇌ 2 ADP in the cytosol. Adenylate kinase (EC 2.7.4.3), encoded by FBBCLEJG_01077 or FBBCLEJG_01168.
- ATP → CAMP + Diphosphate in the cytosol. Adenylate cyclase (EC 4.6.1.1), encoded by FBBCLEJG_00437 or FBBCLEJG_01623.
- CAMP + H2O → AMP + H+ in the cytosol. 3',5'-cyclic-nucleotide phosphodiesterase (EC 3.1.4.17, 3.1.4.53), encoded by FBBCLEJG_00564.
- ADPribose + H2O → AMP + 2 H+ + Alpha-D-Ribose 5-phosphate in the cytosol. ADPribose diphosphatase (EC 3.6.1.13), encoded by FBBCLEJG_00609 or FBBCLEJG_00646 or FBBCLEJG_00786 or FBBCLEJG_02190 or FBBCLEJG_02254.
- ATP + H2O + H+ → ITP + Ammonium in the cytosol. ATP amine hydrolysis (spontaneous) (EC 3.5.4.17, 3.5.4.18), spontaneous (no gene).
- H2O + ITP → H+ + IMP + Diphosphate in the cytosol. Nucleoside triphosphate pyrophosphorylase (itp) (EC 3.6.1.-, 3.6.1.8, 3.6.1.9), encoded by FBBCLEJG_01362.
- CMP + H2O → Cytosine + Alpha-D-Ribose 5-phosphate in the cytosol. CMP nucleosidase (EC 3.2.2.10), no gene assigned.
- Cytosine + H2O + H+ → Ammonium + Uracil in the cytosol. Cytosine deaminase (EC 3.5.4.1), encoded by FBBCLEJG_02096.
- Deoxyuridine + Phosphate ⇌ 2-Deoxy-D-ribose 1-phosphate + Uracil in the cytosol. Deoxyuridine phosphorylase (EC 2.4.2.1, 2.4.2.2, 2.4.2.3, 2.4.2.4), encoded by FBBCLEJG_01544.
- Deoxyadenosine + Phosphate ⇌ 2-Deoxy-D-ribose 1-phosphate + Adenine in the cytosol. Purine-nucleoside phosphorylase (Deoxyadenosine) (EC 2.4.2.1), encoded by FBBCLEJG_01649.
- Deoxyguanosine + Phosphate ⇌ 2-Deoxy-D-ribose 1-phosphate + Guanine in the cytosol. Purine-nucleoside phosphorylase (Deoxyguanosine) (EC 2.4.2.1, 2.4.2.4), encoded by FBBCLEJG_01649.
- Deoxyinosine + Phosphate ⇌ 2-Deoxy-D-ribose 1-phosphate + Hypoxanthine in the cytosol. Purine-nucleoside phosphorylase (Deoxyinosine) (EC 2.4.2.1, 2.4.2.4), encoded by FBBCLEJG_01649.
- Phosphate + Thymidine ⇌ 2-Deoxy-D-ribose 1-phosphate + Thymine in the cytosol. Thymidine phosphorylase (EC 2.4.2.2, 2.4.2.4), encoded by FBBCLEJG_01251.
- Hypoxanthine + 5-Phospho-alpha-D-ribose 1-diphosphate → IMP + Diphosphate in the cytosol. Hypoxanthine phosphoribosyltransferase (Hypoxanthine) (EC 2.4.2.8), encoded by FBBCLEJG_00020 or FBBCLEJG_01784.
- Inosine + Phosphate ⇌ Hypoxanthine + Alpha-D-Ribose 1-phosphate in the cytosol. Purine-nucleoside phosphorylase (Inosine) (EC 2.4.2.1, 2.4.2.15), encoded by FBBCLEJG_01649.
- Adenosine + Phosphate ⇌ Adenine + Alpha-D-Ribose 1-phosphate in the cytosol. Purine-nucleoside phosphorylase (Adenosine) (EC 2.4.2.1), encoded by FBBCLEJG_01649.
- Adenine + 5-Phospho-alpha-D-ribose 1-diphosphate → AMP + Diphosphate in the cytosol. Adenine phosphoribosyltransferase (EC 2.4.2.7, 2.4.2.8), encoded by FBBCLEJG_01881 or FBBCLEJG_02574.
- Guanosine + Phosphate ⇌ Guanine + Alpha-D-Ribose 1-phosphate in the cytosol. Purine-nucleoside phosphorylase (Guanosine) (EC 2.4.2.1, 2.4.2.15), encoded by FBBCLEJG_01649.
- Guanine + 5-Phospho-alpha-D-ribose 1-diphosphate → GMP + Diphosphate in the cytosol. Guanine phosphoribosyltransferase (EC 2.4.2.22, 2.4.2.7, 2.4.2.8), encoded by FBBCLEJG_00020 or FBBCLEJG_01784.
- ATP + GMP ⇌ ADP + GDP in the cytosol. Guanylate kinase (GMP:ATP) (EC 2.7.4.8), encoded by FBBCLEJG_02186.
- GMP + H2O → Guanosine + Phosphate in the cytosol. 5'-nucleotidase (GMP) (EC 3.1.3.5), encoded by FBBCLEJG_00375 or FBBCLEJG_02049.
- ATP + Guanosine → ADP + GMP + H+ in the cytosol. Guanosine kinase (EC 2.7.1.73), no gene assigned.
- Phosphate + Xanthosine ⇌ Alpha-D-Ribose 1-phosphate + Xanthine in the cytosol. Purine-nucleoside phosphorylase (Xanthosine) (EC 2.4.2.-, 2.4.2.1), encoded by FBBCLEJG_01649.
- Phosphate + Uridine ⇌ Alpha-D-Ribose 1-phosphate + Uracil in the cytosol. Pyrimidine-nucleoside phosphorylase (uracil) (EC 2.4.2.2, 2.4.2.3), encoded by FBBCLEJG_01544.
- 5-Phospho-alpha-D-ribose 1-diphosphate + Uracil → Diphosphate + UMP in the cytosol. Uracil phosphoribosyltransferase (EC 2.4.2.9), encoded by FBBCLEJG_00767 or FBBCLEJG_00984.
- H2O + UMP → Phosphate + Uridine in the cytosol. 5'-nucleotidase (UMP) (EC 3.1.3.5), encoded by FBBCLEJG_00375 or FBBCLEJG_01786 or FBBCLEJG_02049.
- ATP + Uridine → ADP + H+ + UMP in the cytosol. Uridine kinase  ATPUridine (EC 2.7.1.213, 2.7.1.48), encoded by FBBCLEJG_00830.
- ATP + UMP ⇌ ADP + UDP in the cytosol. UMP kinase (EC 2.7.4.14, 2.7.4.22, 2.7.4.4), encoded by FBBCLEJG_01106.
- GTP + Uridine → GDP + H+ + UMP in the cytosol. Uridine kinase (GTP:Uridine) (EC 2.7.1.48), encoded by FBBCLEJG_00830.
- 5-Phospho-alpha-D-ribose 1-diphosphate + Xanthine → Diphosphate + Xanthosine 5'-phosphate in the cytosol. Xanthine phosphoribosyltransferase (EC 2.4.2.22, 2.4.2.8), encoded by FBBCLEJG_00634.
- H2O + Xanthosine 5'-phosphate → Phosphate + Xanthosine in the cytosol. 5'-nucleotidase (XMP) (EC 3.1.3.5), encoded by FBBCLEJG_00375.
- H2O + Xanthosine → D-Ribose + Xanthine in the cytosol. Xanthosine hydrolase (EC 3.2.2.1), no gene assigned.
- ATP + CMP ⇌ ADP + CDP in the cytosol. Cytidylate kinase (CMP) (EC 2.7.4.14, 2.7.4.25), encoded by FBBCLEJG_00876.
- ATP + CDP ⇌ ADP + CTP in the cytosol. Nucleoside-diphosphate kinase (ATP:CDP) (EC 2.7.4.6), encoded by FBBCLEJG_01307.
- CTP + H2O → CMP + H+ + Diphosphate in the cytosol. Nucleoside triphosphate pyrophosphorylase (ctp) (EC 3.6.1.65, 3.6.1.8, 3.6.1.9), encoded by FBBCLEJG_02058.
- CTP + Reduced thioredoxin → DCTP + H2O + Oxidized thioredoxin in the cytosol. Ribonucleoside triphosphate reductase  CTP (EC 1.17.4.2), encoded by FBBCLEJG_00340 or FBBCLEJG_00341 or FBBCLEJG_01694.
- DCTP + H2O → DCMP + H+ + Diphosphate in the cytosol. Nucleoside triphosphate pyrophosphorylase (dctp) (EC 3.6.1.12, 3.6.1.65, 3.6.1.9), encoded by FBBCLEJG_00573 or FBBCLEJG_02058.
- ATP + DCMP ⇌ ADP + DCDP in the cytosol. Cytidylate kinase (dCMP) (EC 2.7.4.13, 2.7.4.14, 2.7.4.25), encoded by FBBCLEJG_00876.
- DCMP + H2O → Deoxycytidine + Phosphate in the cytosol. 5'-nucleotidase (dCMP) (EC 3.1.3.5, 3.1.3.89), encoded by FBBCLEJG_00375.
- Deoxycytidine + H2O + H+ → Deoxyuridine + Ammonium in the cytosol. Deoxycytidine deaminase (EC 3.5.4.5), encoded by FBBCLEJG_01254.
- ATP + Deoxyuridine → ADP + DUMP + H+ in the cytosol. Deoxyuridine kinase (ATP:Deoxyuridine) (EC 2.7.1.145, 2.7.1.21), encoded by FBBCLEJG_01922.
- DUMP + H2O → Deoxyuridine + Phosphate in the cytosol. 5'-nucleotidase (dUMP) (EC 3.1.3.5, 3.1.3.89), encoded by FBBCLEJG_01786.
- ATP + DUMP ⇌ ADP + DUDP in the cytosol. Uridylate kinase (dUMP) (EC 2.7.4.13, 2.7.4.4, 2.7.4.9), encoded by FBBCLEJG_01106.
- CTP + Flavodoxin (reduced) - obsolete → DCTP + Flavodoxin (oxidized) - obsolete + H2O in the cytosol. Ribonucleoside-triphosphate reductase (CTP) (flavodoxin), encoded by FBBCLEJG_00341.
- CDP + Reduced thioredoxin → DCDP + H2O + Oxidized thioredoxin in the cytosol. Ribonucleoside-diphosphate reductase (CDP) (EC 1.17.4.1), encoded by FBBCLEJG_01692 and FBBCLEJG_01693.
- GTP + H2O + H+ → Ammonium + XTP in the cytosol. GTP amine hydrolysis (spontaneous), spontaneous (no gene).
- H2O + XTP → H+ + Diphosphate + Xanthosine 5'-phosphate in the cytosol. Nucleoside triphosphate pyrophosphorylase (xtp) (EC 3.6.1.-, 3.6.1.66), encoded by FBBCLEJG_01362.
- GTP → 3',5'-Cyclic GMP + Diphosphate in the cytosol. Guanylate cyclase (EC 4.6.1.1, 4.6.1.2), encoded by FBBCLEJG_02161.
- 3',5'-Cyclic GMP + H2O → GMP + H+ in the cytosol. 3',5'-cyclic-nucleotide phosphodiesterase (EC 3.1.4.17, 3.1.4.35), encoded by FBBCLEJG_00564 or FBBCLEJG_02161.
- ATP + GDP ⇌ ADP + GTP in the cytosol. Nucleoside-diphosphate kinase (ATP:GDP) (EC 2.7.4.6), encoded by FBBCLEJG_01307.
- ATP + UDP ⇌ ADP + UTP in the cytosol. Nucleoside-diphosphate kinase (ATP:UDP) (EC 2.7.4.6), no gene assigned.
- Reduced thioredoxin + UTP → DUTP + H2O + Oxidized thioredoxin in the cytosol. Ribonucleoside triphosphate reductase  UTP (EC 1.17.4.2), encoded by FBBCLEJG_00340 or FBBCLEJG_00341 or FBBCLEJG_01694.
- DUTP + H2O → DUMP + H+ + Diphosphate in the cytosol. DUTP diphosphatase (EC 3.6.1.-, 3.6.1.23, 3.6.1.9), encoded by FBBCLEJG_00244 or FBBCLEJG_00573.
- Flavodoxin (reduced) - obsolete + UTP → DUTP + Flavodoxin (oxidized) - obsolete + H2O in the cytosol. Ribonucleoside-triphosphate reductase (UTP) (flavodoxin), encoded by FBBCLEJG_00341.
- ATP + H+ + Nicotinate D-ribonucleotide ⇌ Deamino-NAD+ + Diphosphate in the cytosol. Nicotinate-nucleotide adenylyltransferase (EC 2.7.7.1, 2.7.7.18), encoded by FBBCLEJG_00295 or FBBCLEJG_00588.
- CMP + H2O → Cytidine + Phosphate in the cytosol. 5'-nucleotidase (CMP) (EC 3.1.3.5, 3.1.3.91), encoded by FBBCLEJG_00375 or FBBCLEJG_02049.
- Cytidine + H2O + H+ → Ammonium + Uridine in the cytosol. Cytidine deaminase (EC 3.5.4.5), encoded by FBBCLEJG_01254.
- ATP + Cytidine → ADP + CMP + H+ in the cytosol. ATP:cytidine 5'-phosphotransferase (EC 2.7.1.213, 2.7.1.48), encoded by FBBCLEJG_00830.
- Cytidine + GTP → CMP + GDP + H+ in the cytosol. Cytidine kinase (GTP) (EC 2.7.1.213, 2.7.1.48), encoded by FBBCLEJG_00830.
- AMP + H2O → Adenosine + Phosphate in the cytosol. 5'-nucleotidase (AMP) (EC 3.1.3.5), encoded by FBBCLEJG_00375 or FBBCLEJG_02049.
- Adenosine + H2O + H+ → Inosine + Ammonium in the cytosol. Adenosine deaminase (EC 3.5.4.4), encoded by FBBCLEJG_00360 or FBBCLEJG_02096.
- ATP + Inosine → ADP + H+ + IMP in the cytosol. Insosine kinase (EC 2.7.1.73), no gene assigned.
- GTP + H2O → GDP + H+ + Phosphate in the cytosol. Nucleoside-triphosphatase (GTP) (EC 3.6.1.15, 3.6.1.5, 3.6.5.1, 3.6.5.2, 3.6.5.3, 3.6.5.4, 3.6.5.5, 3.6.5.6), encoded by FBBCLEJG_00293 or FBBCLEJG_01477 or FBBCLEJG_02575 or (FBBCLEJG_01112 and FBBCLEJG_02276 and FBBCLEJG_02575).
- GTP + H2O → GMP + H+ + Diphosphate in the cytosol. Nucleoside triphosphate pyrophosphorylase (gtp) (EC 3.6.1.-, 3.6.1.8, 3.6.1.9), encoded by FBBCLEJG_02058.
- ADP + Reduced thioredoxin → DADP + H2O + Oxidized thioredoxin in the cytosol. Ribonucleoside-diphosphate reductase (ADP) (EC 1.17.4.1), encoded by FBBCLEJG_01692 and FBBCLEJG_01693.
- ATP + DAMP ⇌ ADP + DADP in the cytosol. Deoxyadenylate kinase (EC 2.7.4.11, 2.7.4.13, 2.7.4.3), encoded by FBBCLEJG_01168.
- GDP + Reduced thioredoxin → DGDP + H2O + Oxidized thioredoxin in the cytosol. Ribonucleoside-diphosphate reductase (GDP) (EC 1.17.4.1), encoded by FBBCLEJG_01692 and FBBCLEJG_01693.
- ATP + DGMP ⇌ ADP + DGDP in the cytosol. Deoxyguanylate kinase (dGMP:ATP) (EC 2.7.4.12, 2.7.4.13, 2.7.4.8), no gene assigned.
- Reduced thioredoxin + UDP → DUDP + H2O + Oxidized thioredoxin in the cytosol. Ribonucleoside-diphosphate reductase (UDP) (EC 1.17.4.1), encoded by FBBCLEJG_01692 and FBBCLEJG_01693.
- ATP + Reduced thioredoxin → DATP + H2O + Oxidized thioredoxin in the cytosol. Ribonucleoside triphosphate reductase  ATP (EC 1.17.4.2), encoded by FBBCLEJG_00340 or FBBCLEJG_00341 or FBBCLEJG_01694.
- DATP + H2O + H+ → DITP(4-) + Ammonium in the cytosol. DATP amine hydrolysis (spontaneous), spontaneous (no gene).
- DITP(4-) + H2O → DIMP C10H12N4O7P + H+ + Diphosphate in the cytosol. Nucleoside triphosphate pyrophosphorylase (ditp) (EC 3.6.1.-, 3.6.1.66), encoded by FBBCLEJG_01362.
- DIMP C10H12N4O7P + H2O → Deoxyinosine + Phosphate in the cytosol. 5'-nucleotidase (dIMP), no gene assigned.
- DATP + H2O → DAMP + H+ + Diphosphate in the cytosol. Nucleoside triphosphate pyrophosphorylase (datp) (EC 3.6.1.19, 3.6.1.9), encoded by FBBCLEJG_00292.
- DAMP + H2O → Deoxyadenosine + Phosphate in the cytosol. 5'-nucleotidase (dAMP) (EC 3.1.3.5, 3.1.3.89), no gene assigned.
- Deoxyadenosine + H2O + H+ → Deoxyinosine + Ammonium in the cytosol. Deoxyadenosine deaminase (EC 3.5.4.4), encoded by FBBCLEJG_00360.
- ATP + Flavodoxin (reduced) - obsolete → DATP + Flavodoxin (oxidized) - obsolete + H2O in the cytosol. Ribonucleoside-triphosphate reductase (ATP) (flavodoxin), encoded by FBBCLEJG_00341.
- GTP + Reduced thioredoxin → DGTP + H2O + Oxidized thioredoxin in the cytosol. Ribonucleoside triphosphate reductase  GTP (EC 1.17.4.2), encoded by FBBCLEJG_00340 or FBBCLEJG_00341 or FBBCLEJG_01694.
- DGTP + H2O → DGMP + H+ + Diphosphate in the cytosol. Nucleoside triphosphate pyrophosphorylase (dgtp) (EC 3.6.1.-, 3.6.1.19, 3.6.1.9), encoded by FBBCLEJG_02058.
- DGMP + H2O → Deoxyguanosine + Phosphate in the cytosol. 5'-nucleotidase (dGMP) (EC 3.1.3.5, 3.1.3.89), encoded by FBBCLEJG_00375.
- Flavodoxin (reduced) - obsolete + GTP → DGTP + Flavodoxin (oxidized) - obsolete + H2O in the cytosol. Ribonucleoside-triphosphate reductase (GTP) (flavodoxin), encoded by FBBCLEJG_00341.
- ATP + DTMP ⇌ ADP + DTDP in the cytosol. DTMP kinase (EC 2.7.4.12, 2.7.4.13, 2.7.4.9), encoded by FBBCLEJG_00471.
- ATP + DTDP ⇌ ADP + DTTP in the cytosol. Nucleoside-diphosphate kinase (ATP:dTDP) (EC 2.7.4.6), no gene assigned.
- DTTP + H2O → DTMP + H+ + Diphosphate in the cytosol. Nucleoside triphosphate pyrophosphorylase (dttp) (EC 3.6.1.19, 3.6.1.9), encoded by FBBCLEJG_00573.
- DTMP + H2O → Phosphate + Thymidine in the cytosol. 5'-nucleotidase (dTMP) (EC 3.1.3.35, 3.1.3.5, 3.1.3.89), encoded by FBBCLEJG_00375 or FBBCLEJG_01786.
- ATP + Thymidine → ADP + DTMP + H+ in the cytosol. Thymidine kinase (ATP:thymidine) (EC 2.7.1.145, 2.7.1.21), encoded by FBBCLEJG_01922.

Genes: FBBCLEJG_00360, FBBCLEJG_02096, FBBCLEJG_01077, FBBCLEJG_01168, FBBCLEJG_00437, FBBCLEJG_01623, FBBCLEJG_00609, FBBCLEJG_00646, FBBCLEJG_00786, FBBCLEJG_02190, FBBCLEJG_02254, FBBCLEJG_01881, FBBCLEJG_02574, FBBCLEJG_01254, FBBCLEJG_00830, FBBCLEJG_00876, FBBCLEJG_00471, FBBCLEJG_01922, FBBCLEJG_01544, FBBCLEJG_00244, FBBCLEJG_00573, FBBCLEJG_02186, FBBCLEJG_02161, FBBCLEJG_00020, FBBCLEJG_01784, FBBCLEJG_01307, FBBCLEJG_00295, FBBCLEJG_00588, FBBCLEJG_01786, FBBCLEJG_00375, FBBCLEJG_02049, FBBCLEJG_00293, FBBCLEJG_01477, FBBCLEJG_02575, FBBCLEJG_01112, FBBCLEJG_02276, FBBCLEJG_02058, FBBCLEJG_01362, FBBCLEJG_00292, FBBCLEJG_00564, FBBCLEJG_01649, FBBCLEJG_01692, FBBCLEJG_01693, FBBCLEJG_00340, FBBCLEJG_00341, FBBCLEJG_01694, FBBCLEJG_01251, FBBCLEJG_01106, FBBCLEJG_00767, FBBCLEJG_00984, FBBCLEJG_00634

Subsystem: Nucleotide Salvage Pathway